Phenylalanine metabolism in Chlamydia pneumoniae TW-183
Subsystem of 182082.4 (emmamglass/PATHGENN), a genome-scale metabolic model of Chlamydia pneumoniae TW-183. It holds 5 reactions and 4 genes.
The model file names no subsystems; reactions are grouped by the subsystem or pathway that their identifiers have in BiGG, VMH, KEGG or MetaCyc, so a group may be only a fragment of its pathway.
Identifiers like cpn:CPn0740 are KEGG genes, often of other species, which seem to stand in for this genome's matching genes.

reaction | equation | compartment | EC | gene rule | PMID
rxn38254_c: Phenylalanine Transaminase | L-Glutamate + Phenylpyruvate <-> 2-Oxoglutarate + L-Phenylalanine | cytosol | 2.6.1.1, 2.6.1.5, 2.6.1.57 | cpn:CPn0740 | -
rxn01315_c: L-Phenylalanine,Tetrahydrobiopterin:Oxygen Oxidoreductase (4-Hydroxylating) | Tetrahydrobiopterin + O2 + L-Phenylalanine -> Dihydrobiopterin + H2O + L-Tyrosine | cytosol | 1.14.16.1 | ccz:CCALI_01261 | -
rxn04601_c: 3-(3-Hydroxyphenyl)Propanoate,Nadh:Oxygen Oxidoreductase (2-Hydroxylating) | Dihydro-3-coumaric acid + NADH + O2 + H+ -> 2,3-Dihydroxyphenylpropanoate + H2O + NAD | cytosol | 1.14.13.127 | noa:BKM31_19955 | -
rxn04602_c: (2E)-3-(3-Hydroxyphenyl)Prop-2-Enoate,Nadh:Oxygen Oxidoreductase (2-Hydroxylating) | 3-Coumaric acid + NADH + O2 + H+ -> 2,3-dihydroxicinnamic acid + H2O + NAD | cytosol | 1.14.13.127 | noa:BKM31_19955 | -
rxn32389_c: 2-phenylacetamide amidohydrolase | 2-Phenylacetamide + H2O + H+ <-> PACT + NH3 | cytosol | 3.5.1.4 | lagg:B0E33_10030 | -